De Novo Triacylglycerol Biosynthesis TG(22:0/22:4(7Z,10Z,13Z,16Z)/18:3(6Z,9Z,12Z)) (SMP0019907, PW020782)

Organism: Homo sapiens
Category: Metabolite Pathway / Metabolic

Description
A triglyceride (TG, triacylglycerol, TAG, or triacylglyceride) is an ester derived from glycerol and three fatty acids. Triglycerides are the main constituents of body fat in humans and other animals, as well as vegetable fat. They are also present in the blood to enable the bidirectional transference of adipose fat and blood glucose from the liver, and are a major component of human skin oils. (Wikipedia) De novo biosynthesis of triglycerides is also known as the phosphatidic acid pathway, and it is mainly associated with the liver and adipose tissue. All membrane-localized enzymes are coloured dark green in the image. First, dihydroxyacetone phosphate (or glycerone phosphate) from glycolysis is used by the cytosolic enzyme glycerol-3-phosphate dehydrogenase [NAD(+)] to synthesize sn-glycerol 3-phosphate. Second, the mitochondrial outer membrane enzyme glycerol-3-phosphate acyltransferase esterifies an acyl-group to the sn-1 position of sn-glycerol 3-phosphate to form 1-acyl-sn-glycerol 3-phosphate (lysophosphatidic acid or LPA). The next three steps are localized to the endoplasmic reticulum membrane. The enzyme 1-acyl-sn-glycerol-3-phosphate acyltransferase converts LPA into phosphatidic acid (1,2-diacyl-sn-glycerol 3-phosphate) by esterifying an acyl-group to the sn-2 position of the glycerol backbone. Next, magnesium-dependent phosphatidate phosphatase catalyzes the conversion of phosphatidic acid into diacylglycerol. Last, the enzyme diacylglycerol O-acyltransferase synthesizes triacylglycerol from diacylglycerol and a fatty acyl-CoA.

Proteins
Glycerol-3-phosphate acyltransferase 1, mitochondrial (GPAM, Q9HCL2); Glycerol-3-phosphate dehydrogenase [NAD(+)], cytoplasmic (GPD1, P21695); 1-acyl-sn-glycerol-3-phosphate acyltransferase alpha (AGPAT1, Q99943); Diacylglycerol O-acyltransferase 1 (DGAT1, O75907); Phosphatidate phosphatase LPIN1 (LPIN1, Q14693)

Metabolites
Adrenoyl-CoA; Coenzyme A; DG(22:0/22:4(7Z,10Z,13Z,16Z)/0:0); Dihydroxyacetone phosphate; Docosanoyl-CoA; Glycerol 3-phosphate; Hydrogen Ion; LPA(22:0/0:0); NAD; NADH; PA(22:0/22:4(7Z,10Z,13Z,16Z)); Phosphate; TG(22:0/22:4(7Z,10Z,13Z,16Z)/18:3(6Z,9Z,12Z)); Water; gamma-Linolenoyl-CoA

Reactions
1. NADH + Dihydroxyacetone phosphate + Hydrogen Ion => NAD + Glycerol 3-phosphate; enzyme: Glycerol-3-phosphate dehydrogenase [NAD(+)], cytoplasmic (GPD1)
2. Docosanoyl-CoA + Glycerol 3-phosphate => Coenzyme A + LPA(22:0/0:0); enzyme: Glycerol-3-phosphate acyltransferase 1, mitochondrial (GPAM)
3. LPA(22:0/0:0) + Adrenoyl-CoA => Coenzyme A + PA(22:0/22:4(7Z,10Z,13Z,16Z)); enzyme: 1-acyl-sn-glycerol-3-phosphate acyltransferase alpha (AGPAT1)
4. Water + PA(22:0/22:4(7Z,10Z,13Z,16Z)) => DG(22:0/22:4(7Z,10Z,13Z,16Z)/0:0) + Phosphate; enzyme: Phosphatidate phosphatase LPIN1 (LPIN1)
5. DG(22:0/22:4(7Z,10Z,13Z,16Z)/0:0) + gamma-Linolenoyl-CoA => Coenzyme A + TG(22:0/22:4(7Z,10Z,13Z,16Z)/18:3(6Z,9Z,12Z)); enzyme: Diacylglycerol O-acyltransferase 1 (DGAT1)

Linked pathways
Glycolysis via Dihydroxyacetone phosphate

References
PMID 18238778, PMID 21873652, PMID 16214399, PMID 8944226, PMID 24549054, PMID 7772607, PMID 14702039, PMID 17974005